Carotenoid biosynthesis in Burkholderia mallei ATCC 23344
Subsystem of KBase model GCF_000011705.1, a genome-scale metabolic model of Burkholderia mallei ATCC 23344. It holds 3 reactions and 3 genes.
The model file names no subsystems; reactions are grouped by the subsystem or pathway that their identifiers have in BiGG, VMH, KEGG or MetaCyc, so a group may be only a fragment of its pathway.

1. Geranylgeranyl-diphosphate:geranylgeranyl-diphosphate geranylgeranyltransferase, EC 2.5.1.32, 2.5.1.99
   2 Geranylgeranyl diphosphate -> PPi + H+ + Prephytoene diphosphate  (cytosol)
   Genes: BMA1482 and BMAA1840 and BMAA2102
   KEGG R02065

2. prephytoene diphosphate:geranylgeranyl-diphosphate geranylgeranyltransferase, EC 2.5.1.32
   Prephytoene diphosphate -> PPi + H+ + 15-cis-Phytoene  (cytosol)
   Genes: BMA1482 and BMAA1840 and BMAA2102
   KEGG R04218

3. prephytoene diphosphate:geranylgeranyl-diphosphate geranylgeranyltransferase, EC 2.5.1.32
   Prephytoene diphosphate -> PPi + H+ + Phytoene  (cytosol)
   Genes: BMA1482 and BMAA1840 and BMAA2102
   KEGG R07270

Genes: BMA1482, BMAA1840, BMAA2102